SRR9220644.asm1 (Gibbons-Lab/2021_microbiome_course_data): Glycerolipid metabolism
Organism: an organism or community that the file does not name
3 reactions and 6 genes.
The model file names no subsystems; reactions are grouped by the subsystem or pathway that their identifiers have in BiGG, VMH, KEGG or MetaCyc, so a group may be only a fragment of its pathway.

- D-Glyceraldehyde + H+ + Nicotinamide adenine dinucleotide phosphate - reduced ⇌ Glycerol + Nicotinamide adenine dinucleotide phosphate in the cytosol. Alcohol dehydrogenase  glycerol  NADP (EC 1.1.1.2, 1.1.1.21, 1.1.1.372, 1.1.1.72), encoded by k141_153_30 or k141_155_117 or k141_45_25 or k141_48_11.
- ATP + Dihydroxyacetone → ADP + Dihydroxyacetone phosphate + H+ in the cytosol. Dihydroxyacetone kinase (EC 2.7.1.29), encoded by k141_48_46.
- D-Glyceraldehyde + H2O + Nicotinamide adenine dinucleotide → (R)-Glycerate + 2 H+ + Nicotinamide adenine dinucleotide - reduced in the cytosol. D-Glyceraldehyde dehydrogenase (EC 1.2.1.3), encoded by k141_168_20.